A KEGG organism pathway
Organism: Achromobacter sp. JD417 (Prokaryotes > Bacteria > Betaproteobacteria > Achromobacter)
The steps and any description are KEGG's general ones. This genome's genes are matched to them by orthology.
Only part of this genome's gene assignments is listed here.

Reactions
D-Glucose 1-phosphate => UDP-glucose. UTP + D-Glucose 1-phosphate <=> Diphosphate + UDP-glucose (R00289, EC 2.7.7.9). Catalysed by UTP--glucose-1-phosphate uridylyltransferase: galU (LN047_05110), galU (LN047_18945).
D-Ribulose 5-phosphate <=> D-Xylulose 5-phosphate (R01529, EC 5.1.3.1). Catalysed by ribulose-phosphate 3-epimerase: rpe (LN047_01875).

The pathway described above: Pentose and glucuronate interconversions - Achromobacter sp. JD417
KEGG pathway achj00040
Class: Metabolism > Carbohydrate metabolism
